AGORA 1.03 Actinomyces graevenitzii C83: Glycerophospholipid metabolism
Organism: Actinomyces graevenitzii C83
118 reactions and 16 genes.

1. anteisopentadecanoyl-1-acylglycerol-3-phosphate O-acyltransferase
   1-anteisopentadecanoyl-sn-glycerol 3-phosphate (12-methyl-tetradecanoyl, anteiso-C15) + fa4coa,Anteiso-C15:0 CoA Anteisopentadecanoyl-CoA => CoA + H+ + 1,2-dianteisopentadecanoyl-sn-glycerol 3-phosphate (12-methyl-tetradecanoyl, anteiso-C15)  (cytosol)
   Genes: g.26676.CDS.215 or g.26676.CDS.494

2. anteisopentadecanoyl-phosphatidate cytidylyltransferase
   CTP + H+ + 1,2-dianteisopentadecanoyl-sn-glycerol 3-phosphate (12-methyl-tetradecanoyl, anteiso-C15) => CDP-1,2-dianteisopentadecanoylglycerol (12-methyl-tetradecanoyl, anteiso-C15) + Diphosphate  (cytosol)
   Genes: g.26676.CDS.401

3. anteisopentadecanoyl-CDPdiacylglycerolsn-glycerol-3-phosphate 3-phosphatidyltransferase
   CDP-1,2-dianteisopentadecanoylglycerol (12-methyl-tetradecanoyl, anteiso-C15) + Glycerol 3-phosphate => CMP + H+ + Phosphatidylglycerophosphate (12-methyl-tetradecanoyl, anteiso-C15)  (cytosol)
   Genes: g.26676.CDS.572 or g.26676.CDS.611 or g.26676.CDS.969

4. isotetradecanoyl-1-acylglycerol-3-phosphate O-acyltransferase
   1-isotetradecanoyl-sn-glycerol 3-phosphate (12-methyl-tridecanoyl, iso-C14) + fa1coa,Iso-C14:0 CoA Isotetradecanoyl-CoA => CoA + H+ + 1,2-diisotetradecanoyl-sn-glycerol 3-phosphate (12-methyl-tridecanoyl, iso-C14)  (cytosol)
   Genes: g.26676.CDS.494 or g.26676.CDS.215

5. isotetradecanoyl-phosphatidate cytidylyltransferase
   CTP + H+ + 1,2-diisotetradecanoyl-sn-glycerol 3-phosphate (12-methyl-tridecanoyl, iso-C14) => CDP-1,2-diisotetradecanoylglycerol (12-methyl-tridecanoyl, iso-C14) + Diphosphate  (cytosol)
   Genes: g.26676.CDS.401

6. isotetradecanoyl-CDPdiacylglycerolsn-glycerol-3-phosphate 3-phosphatidyltransferase
   CDP-1,2-diisotetradecanoylglycerol (12-methyl-tridecanoyl, iso-C14) + Glycerol 3-phosphate => CMP + H+ + Phosphatidylglycerophosphate (12-methyltridecanoyl, iso-C14)  (cytosol)
   Genes: g.26676.CDS.969 or g.26676.CDS.611 or g.26676.CDS.572

7. isopentadecanoyl-1-acylglycerol-3-phosphate O-acyltransferase
   1-isopentadecanoyl-sn-glycerol 3-phosphate (13-methyl-tetradecanoyl, iso-C15) + fa3coa,Iso-C15:0 CoA Isopentadecanoyl-CoA => CoA + H+ + 1,2-diisopentadecanoyl-sn-glycerol 3-phosphate (13-methyl-tetradecanoyl, iso-C15)  (cytosol)
   Genes: g.26676.CDS.215 or g.26676.CDS.494

8. isopentadecanoyl-phosphatidate cytidylyltransferase
   CTP + H+ + 1,2-diisopentadecanoyl-sn-glycerol 3-phosphate (13-methyl-tetradecanoyl, iso-C15) => CDP-1,2-diisopentadecanoylglycerol (13-methyl-tetradecanoyl, iso-C15) + Diphosphate  (cytosol)
   Genes: g.26676.CDS.401

9. isopentadecanoyl-CDPdiacylglycerolsn-glycerol-3-phosphate 3-phosphatidyltransferase
   CDP-1,2-diisopentadecanoylglycerol (13-methyl-tetradecanoyl, iso-C15) + Glycerol 3-phosphate => CMP + H+ + Phosphatidylglycerophosphate (13-methyltetradecanoyl, iso-C15)  (cytosol)
   Genes: g.26676.CDS.611 or g.26676.CDS.969 or g.26676.CDS.572

10. isohexadecanoyl-1-acylglycerol-3-phosphate O-acyltransferase
   1-isohexadecanoyl-sn-glycerol 3-phosphate (14-methyl-pentadecanoyl, iso-C16) + fa6coa,Iso-C16:0 CoA Isohexadecanoyl-CoA => CoA + H+ + 1,2-diisohexadecanoyl-sn-glycerol 3-phosphate (14-methyl-pentadecanoyl, iso-C16)  (cytosol)
   Genes: g.26676.CDS.494 or g.26676.CDS.215

11. isohexadecanoyl-phosphatidate cytidylyltransferase
   CTP + H+ + 1,2-diisohexadecanoyl-sn-glycerol 3-phosphate (14-methyl-pentadecanoyl, iso-C16) => CDP-1,2-diisohexadecanoylglycerol (14-methyl-pentadecanoyl, iso-C16) + Diphosphate  (cytosol)
   Genes: g.26676.CDS.401

12. isohexadecanoyl-CDPdiacylglycerolsn-glycerol-3-phosphate 3-phosphatidyltransferase
   CDP-1,2-diisohexadecanoylglycerol (14-methyl-pentadecanoyl, iso-C16) + Glycerol 3-phosphate => CMP + H+ + Phosphatidylglycerophosphate (14-methylpentadecanoyl, iso-C16)  (cytosol)
   Genes: g.26676.CDS.969 or g.26676.CDS.611 or g.26676.CDS.572

13. 1-tetradecanoyl-sn-glycerol 3-phosphate O-acyltransferase (n-C12:0), EC 2.3.1.51
   1-acyl-sn-glycerol 3-phosphate(2-) + Dodecanoyl-ACP (n-C12:0ACP) => acyl carrier protein + 1,2-didodecanoyl-sn-glycerol 3-phosphate  (cytosol)
   Genes: g.26676.CDS.215 or g.26676.CDS.494

14. 2-methylbutanoyl-CoA[acyl-carrier-protein] transferase
   2-methylbutanoyl-CoA(4-) + acyl carrier protein <=> 2-methylbutanoyl-ACP,2-methylbutyryl-ACP + CoA  (cytosol)
   Genes: unknown gene

15. 14-methyl-hexa-decanoyl-ACP[acyl-carrier-protein] transferase
   14-methyl-hexa-decanoyl-ACP + CoA <=> acyl carrier protein + fa12coa,Anteiso-C17:0 CoA Anteisoheptadecanoyl-CoA  (cytosol)
   Genes: unknown gene

16. 15-methyl-hexa-decanoyl-ACP[acyl-carrier-protein] transferase
   15-methyl-hexa-decanoyl-ACP + CoA <=> acyl carrier protein + fa11coa, Iso-C17:0 CoA Isoheptadecanoyl-CoA  (cytosol)
   Genes: unknown gene

17. 3-methylbutanoyl-CoA[acyl-carrier-protein] transferase
   acyl carrier protein + Isovaleryl-CoA <=> 3-methylbutanoyl-ACP,isovaleryl-ACP + CoA  (cytosol)
   Genes: unknown gene

18. hexadecanoyl-ACP[acyl-carrier-protein] transferase
   CoA + Palmitoyl-ACP (n-C16:0ACP) <=> acyl carrier protein + Palmitoyl-CoA (n-C16:0CoA)  (cytosol)

19. stearyl-ACP[acyl-carrier-protein] transferase
   CoA + Octadecanoyl-ACP (n-C18:0ACP) <=> acyl carrier protein + Stearoyl-CoA (n-C18:0CoA)  (cytosol)

20. tetradecanoyl-ACP[acyl-carrier-protein] transferase
   CoA + Myristoyl-ACP (n-C14:0ACP) <=> acyl carrier protein + Tetradecanoyl-CoA (n-C14:0CoA)  (cytosol)
   Genes: unknown gene

21. myristoyl-1-acylglycerol-3-phosphate O-acyltransferase
   1-tetradecanoyl-sn-glycerol 3-phosphate + Tetradecanoyl-CoA (n-C14:0CoA) => CoA + 1,2-ditetradecanoyl-sn-glycerol 3-phosphate  (cytosol)
   Genes: g.26676.CDS.215 or g.26676.CDS.494

22. CDP-diacylglycerol synthetase (n-C14:0), EC 2.7.7.41
   CTP + H+ + 1,2-ditetradecanoyl-sn-glycerol 3-phosphate => CDP-1,2-ditetradecanoylglycerol + Diphosphate  (cytosol)
   Genes: g.26676.CDS.401

23. Phosphatidylglycerol synthase (n-C14:0)
   CDP-1,2-ditetradecanoylglycerol + Glycerol 3-phosphate => CMP + H+ + Phosphatidylglycerophosphate (ditetradecanoyl, n-C14:0)  (cytosol)
   Genes: g.26676.CDS.572 or g.26676.CDS.969 or g.26676.CDS.611

24. stearoyl-1-acylglycerol-3-phosphate O-acyltransferase
   1-octadecanoyl-sn-glycerol 3-phosphate + Stearoyl-CoA (n-C18:0CoA) => CoA + 1,2-dioctadecanoyl-sn-glycerol 3-phosphate  (cytosol)
   Genes: g.26676.CDS.215 or g.26676.CDS.494

25. CDP-diacylglycerol synthetase (n-C18:0), EC 2.7.7.41
   CTP + H+ + 1,2-dioctadecanoyl-sn-glycerol 3-phosphate => CDP-1,2-dioctadecanoylglycerol + Diphosphate  (cytosol)
   Genes: g.26676.CDS.401

26. Phosphatidylglycerol synthase (n-C18:0), EC 2.7.8.5
   CDP-1,2-dioctadecanoylglycerol + Glycerol 3-phosphate => CMP + H+ + Phosphatidylglycerophosphate (dioctadecanoyl, n-C18:0)  (cytosol)
   Genes: g.26676.CDS.572 or g.26676.CDS.611 or g.26676.CDS.969

27. phosphatidylglycerol phosphate phosphatase (n-C18:0), EC 3.1.3.27
   H2O + Phosphatidylglycerophosphate (dioctadecanoyl, n-C18:0) => Phosphatidylglycerol (dioctadecanoyl, n-C18:0) + phosphate  (cytosol)
   Genes: unknown gene

28. stearoyl-cardiolipin synthase
   2 Phosphatidylglycerol (dioctadecanoyl, n-C18:0) <=> cardiolipin (tetraoctadecanoyl, n-C18:0) + Glycerol  (cytosol)
   Genes: g.26676.CDS.1745

29. myristoyl-cardiolipin synthase
   2 Phosphatidylglycerol (ditetradecanoyl, n-C14:0) <=> cardiolipin (tetratetradecanoyl, n-C14:0) + Glycerol  (cytosol)
   Genes: g.26676.CDS.1745

30. palmitoyl-cardiolipin synthase
   2 Phosphatidylglycerol (dihexadecanoyl, n-C16:0) <=> cardiolipin (tetrahexadecanoyl, n-C16:0) + Glycerol  (cytosol)
   Genes: g.26676.CDS.1745

31. anteisopentadecanoyl-cardiolipin synthase
   2 Phosphatidylglycerol (12-methyl-tetradecanoyl, anteiso-C15) <=> cardiolipin (12-methyl-tetradecanoyl, anteiso-C15) + Glycerol  (cytosol)
   Genes: g.26676.CDS.1745

32. anteisoheptadecanoyl-cardiolipin synthase
   2 Phosphatidylglycerol (14-methyl-hexadecanoyl, anteiso-C17) <=> cardiolipin (14-methyl-hexadecanoyl, anteiso-C17) + Glycerol  (cytosol)
   Genes: g.26676.CDS.1745

33. isotetradecanoyl-cardiolipin synthase
   2 Phosphatidylglycerol (12-methyltridecanoyl, iso-C14) <=> cardiolipin (12-methyl-tridecanoyl, iso-C14) + Glycerol  (cytosol)
   Genes: g.26676.CDS.1745

34. isopentadecanoyl-cardiolipin synthase
   2 Phosphatidylglycerol (13-methyltetradecanoyl, iso-C15) <=> cardiolipin (13-methyl-tetradecanoyl, iso-C15) + Glycerol  (cytosol)
   Genes: g.26676.CDS.1745

35. isohexadecanoyl-cardiolipin synthase
   2 Phosphatidylglycerol (14-methylpentadecanoyl, iso-C16) <=> cardiolipin (14-methyl-pentadecanoyl, iso-C16) + Glycerol  (cytosol)
   Genes: g.26676.CDS.1745

36. isoheptadecanoyl-cardiolipin synthase
   2 Phosphatidylglycerol (15-methyl-hexadecanoyl, iso-C17) <=> cardiolipin (15-methyl-hexadecanoyl, iso-C17) + Glycerol  (cytosol)
   Genes: g.26676.CDS.1745

37. Glycerol Kinase, EC 2.7.1.30
   ATP + Glycerol => ADP + Glycerol 3-phosphate + H+  (cytosol)
   Genes: g.26676.CDS.458

38. glycerol-3-phosphate acyltransferase (C18:0), EC 2.3.1.15
   Glycerol 3-phosphate + Octadecanoyl-ACP (n-C18:0ACP) => 1-octadecanoyl-sn-glycerol 3-phosphate + acyl carrier protein  (cytosol)

39. 1-octadecanoyl-sn-glycerol 3-phosphate O-acyltransferase (n-C18:0), EC 2.3.1.51
   1-octadecanoyl-sn-glycerol 3-phosphate + Octadecanoyl-ACP (n-C18:0ACP) => acyl carrier protein + 1,2-dioctadecanoyl-sn-glycerol 3-phosphate  (cytosol)
   Genes: g.26676.CDS.494 or g.26676.CDS.215

40. Lysophospholipase L1 (2-acylglycerophosphotidate, n-C18:0)
   1-octadecanoyl-sn-glycerol 3-phosphate + H2O => Glycerol 3-phosphate + H+ + octadecanoate (n-C18:0)  (cytosol)
   Genes: g.26676.CDS.939 or g.26676.CDS.1699

41. anteisoheptadecanoyl-glycerol-3-phosphate O-acyltransferase
   fa12coa,Anteiso-C17:0 CoA Anteisoheptadecanoyl-CoA + Glycerol 3-phosphate => 1-anteisoheptadecanoyl-sn-glycerol 3-phosphate (14-methyl-hexadecanoyl, anteiso-C17) + CoA  (cytosol)
   Genes: unknown gene

42. anteisoheptadecanoyl-1-acylglycerol-3-phosphate O-acyltransferase
   1-anteisoheptadecanoyl-sn-glycerol 3-phosphate (14-methyl-hexadecanoyl, anteiso-C17) + fa12coa,Anteiso-C17:0 CoA Anteisoheptadecanoyl-CoA => CoA + 1,2-dianteisoheptadecanoyl-sn-glycerol 3-phosphate (14-methyl-hexadecanoyl, anteiso-C17)  (cytosol)
   Genes: g.26676.CDS.215 or g.26676.CDS.494

43. anteisoheptadecanoyl-phosphatidate cytidylyltransferase
   CTP + H+ + 1,2-dianteisoheptadecanoyl-sn-glycerol 3-phosphate (14-methyl-hexadecanoyl, anteiso-C17) => CDP-1,2-dianteisoheptadecanoylglycerol (14-methyl-hexadecanoyl, anteiso-C17) + Diphosphate  (cytosol)
   Genes: g.26676.CDS.401

44. anteisoheptadecanoyl-CDPdiacylglycerolsn-glycerol-3-phosphate 3-phosphatidyltransferase
   CDP-1,2-dianteisoheptadecanoylglycerol (14-methyl-hexadecanoyl, anteiso-C17) + Glycerol 3-phosphate => CMP + H+ + Phosphatidylglycerophosphate (14-methyl-hexadecanoyl, anteiso-C17)  (cytosol)
   Genes: g.26676.CDS.572 or g.26676.CDS.969 or g.26676.CDS.611

45. anteisoheptadecanoyl-Phosphatidylglycerophosphate phosphohydrolase
   H2O + Phosphatidylglycerophosphate (14-methyl-hexadecanoyl, anteiso-C17) => Phosphatidylglycerol (14-methyl-hexadecanoyl, anteiso-C17) + phosphate  (cytosol)
   Genes: unknown gene

46. anteisoheptadecanoyl-CDPdiacylglycerol-serine O-phosphatidyltransferase
   CDP-1,2-dianteisoheptadecanoylglycerol (14-methyl-hexadecanoyl, anteiso-C17) + L-serine => CMP + H+ + Phosphatidylserine (14-methyl-hexadecanoyl, anteiso-C17)  (cytosol)
   Genes: unknown gene

47. anteisoheptadecanoyl-phosphatidylserine decarboxylase
   H+ + Phosphatidylserine (14-methyl-hexadecanoyl, anteiso-C17) => CO2 + Phosphatidylethanolamine (14-methyl-hexadecanoyl, anteiso-C17)  (cytosol)
   Genes: unknown gene

48. isoheptadecanoyl-glycerol-3-phosphate O-acyltransferase
   Glycerol 3-phosphate + fa11coa, Iso-C17:0 CoA Isoheptadecanoyl-CoA => 1-isoheptadecanoyl-sn-glycerol 3-phosphate (15-methyl-hexadecanoyl, iso-C17) + CoA  (cytosol)
   Genes: unknown gene

49. isoheptadecanoyl-1-acylglycerol-3-phosphate O-acyltransferase
   1-isoheptadecanoyl-sn-glycerol 3-phosphate (15-methyl-hexadecanoyl, iso-C17) + fa11coa, Iso-C17:0 CoA Isoheptadecanoyl-CoA => CoA + 1,2-diisoheptadecanoyl-sn-glycerol 3-phosphate (15-methyl-hexadecanoyl, iso-C17)  (cytosol)
   Genes: g.26676.CDS.215 or g.26676.CDS.494

50. isoheptadecanoyl-phosphatidate cytidylyltransferase
   CTP + H+ + 1,2-diisoheptadecanoyl-sn-glycerol 3-phosphate (15-methyl-hexadecanoyl, iso-C17) => CDP-1,2-diisoheptadecanoylglycerol (15-methyl-hexadecanoyl, iso-C17) + Diphosphate  (cytosol)
   Genes: g.26676.CDS.401

51. isoheptadecanoyl-CDPdiacylglycerolsn-glycerol-3-phosphate 3-phosphatidyltransferase
   CDP-1,2-diisoheptadecanoylglycerol (15-methyl-hexadecanoyl, iso-C17) + Glycerol 3-phosphate => CMP + H+ + Phosphatidylglycerophosphate (15-methyl-hexadecanoyl, iso-C17)  (cytosol)
   Genes: g.26676.CDS.572 or g.26676.CDS.611 or g.26676.CDS.969

52. isoheptadecanoyl-Phosphatidylglycerophosphate phosphohydrolase
   H2O + Phosphatidylglycerophosphate (15-methyl-hexadecanoyl, iso-C17) => Phosphatidylglycerol (15-methyl-hexadecanoyl, iso-C17) + phosphate  (cytosol)
   Genes: unknown gene

53. isoheptadecanoyl-CDPdiacylglycerol-serine O-phosphatidyltransferase
   CDP-1,2-diisoheptadecanoylglycerol (15-methyl-hexadecanoyl, iso-C17) + L-serine => CMP + H+ + Phosphatidylserine (15-methyl-hexadecanoyl, iso-C17)  (cytosol)
   Genes: unknown gene

54. isoheptadecanoyl-phosphatidylserine decarboxylase
   H+ + Phosphatidylserine (15-methyl-hexadecanoyl, iso-C17) => CO2 + Phosphatidylethanolamine (15-methyl-hexadecanoyl, iso-C17)  (cytosol)
   Genes: unknown gene

55. Glycerol-3-Phosphate Dehydrogenase (NAD), EC 1.1.1.8, 1.1.1.94
   Glycerol 3-phosphate + NAD+ <=> Dihydroxyacetone phosphate + H+ + NADH  (cytosol)
   Genes: (g.26676.CDS.363 or g.26676.CDS.677 or g.26676.CDS.1206) or (g.26676.CDS.363 or g.26676.CDS.677 or g.26676.CDS.1206)

56. glycerol-3-phosphate dehydrogenase (NADP), EC 1.1.1.94
   Glycerol 3-phosphate + NADP+ <=> Dihydroxyacetone phosphate + H+ + NADPH  (cytosol)
   Genes: (g.26676.CDS.1206 or g.26676.CDS.677 or g.26676.CDS.363) or (g.26676.CDS.1206 or g.26676.CDS.677 or g.26676.CDS.363)

57. glycerol 3 phosphate dehydrogenase FAD irreversible
   FAD + Glycerol 3-phosphate => Dihydroxyacetone phosphate + FADH2  (cytosol)
   Genes: g.26676.CDS.547

58. Phosphatidylglycerol synthase (n-C12:0), EC 2.7.8.5
   CDP-1,2-didodecanoylglycerol + Glycerol 3-phosphate => CMP + H+ + Phosphatidylglycerophosphate (didodecanoyl, n-C12:0)  (cytosol)
   Genes: g.26676.CDS.572 or g.26676.CDS.611 or g.26676.CDS.969

59. Phosphatidylglycerol synthase (n-C14:1)
   CDP-1,2-ditetradec-7-enoylglycerol + Glycerol 3-phosphate => CMP + H+ + Phosphatidylglycerophosphate (ditetradec-7-enoyl, n-C14:1)  (cytosol)
   Genes: g.26676.CDS.611 or g.26676.CDS.969 or g.26676.CDS.572

60. Phosphatidylglycerol synthase (n-C16:0), EC 2.7.8.5
   CDP-1,2-dihexadecanoylglycerol + Glycerol 3-phosphate => CMP + H+ + Phosphatidylglycerophosphate (dihexadecanoyl, n-C16:0)  (cytosol)
   Genes: g.26676.CDS.611 or g.26676.CDS.969 or g.26676.CDS.572

61. Phosphatidylglycerol synthase (n-C16:1), EC 2.7.8.5
   CDP-1,2-dihexadec-9-enoylglycerol + Glycerol 3-phosphate => CMP + H+ + Phosphatidylglycerophosphate (dihexadec-9-enoyl, n-C16:1)  (cytosol)
   Genes: g.26676.CDS.572 or g.26676.CDS.611 or g.26676.CDS.969

62. Phosphatidylglycerol synthase (n-C18:1), EC 2.7.8.5
   CDP-1,2-dioctadec-11-enoylglycerol + Glycerol 3-phosphate => CMP + H+ + Phosphatidylglycerophosphate (dioctadec-11-enoyl, n-C18:1)  (cytosol)
   Genes: g.26676.CDS.611 or g.26676.CDS.969 or g.26676.CDS.572

63. Phosphatidylserine syntase (n-C18:0), EC 2.7.8.8
   CDP-1,2-dioctadecanoylglycerol + L-serine => CMP + H+ + phosphatidylserine (dioctadecanoyl, n-C18:0)  (cytosol)
   Genes: unknown gene

64. Phosphatidylserine decarboxylase (n-C18:0), EC 4.1.1.65
   H+ + phosphatidylserine (dioctadecanoyl, n-C18:0) => CO2 + phosphatidylethanolamine (dioctadecanoyl, n-C18:0)  (cytosol)
   Genes: unknown gene

65. palmitoyl-1-acylglycerol-3-phosphate O-acyltransferase
   1-hexadecanoyl-sn-glycerol 3-phosphate + Palmitoyl-CoA (n-C16:0CoA) => CoA + 1,2-dihexadecanoyl-sn-glycerol 3-phosphate  (cytosol)
   Genes: g.26676.CDS.494 or g.26676.CDS.215

66. CDP-diacylglycerol synthetase (n-C16:0), EC 2.7.7.41
   CTP + H+ + 1,2-dihexadecanoyl-sn-glycerol 3-phosphate => CDP-1,2-dihexadecanoylglycerol + Diphosphate  (cytosol)
   Genes: g.26676.CDS.401

67. CDP-diacylglycerol synthetase (n-C12:0), EC 2.7.7.41
   CTP + H+ + 1,2-didodecanoyl-sn-glycerol 3-phosphate => CDP-1,2-didodecanoylglycerol + Diphosphate  (cytosol)
   Genes: g.26676.CDS.401

68. 1-tetradecanoyl-sn-glycerol 3-phosphate O-acyltransferase (n-C14:0), EC 2.3.1.51
   1-tetradecanoyl-sn-glycerol 3-phosphate + Myristoyl-ACP (n-C14:0ACP) => acyl carrier protein + 1,2-ditetradecanoyl-sn-glycerol 3-phosphate  (cytosol)
   Genes: g.26676.CDS.494 or g.26676.CDS.215

69. 1-tetradec-7-enoyl-sn-glycerol 3-phosphate O-acyltransferase (n-C14:1), EC 2.3.1.51
   1-tetradec-7-enoyl-sn-glycerol 3-phosphate + cis-tetradec-7-enoyl-[acyl-carrier protein] (n-C14:1) => acyl carrier protein + 1,2-ditetradec-7-enoyl-sn-glycerol 3-phosphate  (cytosol)
   Genes: g.26676.CDS.494 or g.26676.CDS.215

70. CDP-diacylglycerol synthetase (n-C14:1), EC 2.7.7.41
   CTP + H+ + 1,2-ditetradec-7-enoyl-sn-glycerol 3-phosphate => CDP-1,2-ditetradec-7-enoylglycerol + Diphosphate  (cytosol)
   Genes: g.26676.CDS.401

71. 1-hexadecanoyl-sn-glycerol 3-phosphate O-acyltransferase (n-C16:0), EC 2.3.1.51
   1-hexadecanoyl-sn-glycerol 3-phosphate + Palmitoyl-ACP (n-C16:0ACP) => acyl carrier protein + 1,2-dihexadecanoyl-sn-glycerol 3-phosphate  (cytosol)
   Genes: g.26676.CDS.215 or g.26676.CDS.494

72. 1-hexadec-7-enoyl-sn-glycerol 3-phosphate O-acyltransferase (n-C16:1), EC 2.3.1.51
   1-hexadec-9-enoyl-sn-glycerol 3-phosphate + cis-hexadec-9-enoyl-[acyl-carrier protein] (n-C16:1) => acyl carrier protein + 1,2-dihexadec-9-enoyl-sn-glycerol 3-phosphate  (cytosol)
   Genes: g.26676.CDS.494 or g.26676.CDS.215

73. CDP-diacylglycerol synthetase (n-C16:1), EC 2.7.7.41
   CTP + H+ + 1,2-dihexadec-9-enoyl-sn-glycerol 3-phosphate => CDP-1,2-dihexadec-9-enoylglycerol + Diphosphate  (cytosol)
   Genes: g.26676.CDS.401

74. 1-octadec-7-enoyl-sn-glycerol 3-phosphate O-acyltransferase (n-C18:1), EC 2.3.1.51
   1-octadec-11-enoyl-sn-glycerol 3-phosphate + cis-octadec-11-enoyl-[acyl-carrier protein] (n-C18:1) => acyl carrier protein + 1,2-dioctadec-11-enoyl-sn-glycerol 3-phosphate  (cytosol)
   Genes: g.26676.CDS.494 or g.26676.CDS.215

75. CDP-diacylglycerol synthetase (n-C18:1), EC 2.7.7.41
   CTP + H+ + 1,2-dioctadec-11-enoyl-sn-glycerol 3-phosphate => CDP-1,2-dioctadec-11-enoylglycerol + Diphosphate  (cytosol)
   Genes: g.26676.CDS.401

76. dihydroxyacetone kinase, EC 2.7.1.29
   ATP + glycerone => ADP + Dihydroxyacetone phosphate + H+  (cytosol)
   Genes: g.26676.CDS.255

77. Lysophospholipase L1 (2-acylglycerophosphotidate, n-C12:0)
   1-acyl-sn-glycerol 3-phosphate(2-) + H2O => laurate + Glycerol 3-phosphate + H+  (cytosol)
   Genes: g.26676.CDS.939 or g.26676.CDS.1699

78. Lysophospholipase L1 (2-acylglycerophosphotidate, n-C14:0)
   1-tetradecanoyl-sn-glycerol 3-phosphate + H2O => Glycerol 3-phosphate + H+ + tetradecanoate (n-C14:0)  (cytosol)
   Genes: g.26676.CDS.1699 or g.26676.CDS.939

79. Lysophospholipase L1 (2-acylglycerophosphotidate, n-C14:1)
   1-tetradec-7-enoyl-sn-glycerol 3-phosphate + H2O => Glycerol 3-phosphate + H+ + tetradecenoate (n-C14:1)  (cytosol)
   Genes: g.26676.CDS.1699 or g.26676.CDS.939

80. Lysophospholipase L1 (2-acylglycerophosphotidate, n-C16:0)
   1-hexadecanoyl-sn-glycerol 3-phosphate + H2O => Glycerol 3-phosphate + H+ + Hexadecanoate (n-C16:0)  (cytosol)
   Genes: g.26676.CDS.939 or g.26676.CDS.1699

81. Lysophospholipase L1 (2-acylglycerophosphotidate, n-C16:1)
   1-hexadec-9-enoyl-sn-glycerol 3-phosphate + H2O => Glycerol 3-phosphate + H+ + Hexadecenoate (n-C16:1)  (cytosol)
   Genes: g.26676.CDS.1699 or g.26676.CDS.939

82. Lysophospholipase L1 (2-acylglycerophosphotidate, n-C18:1)
   1-octadec-11-enoyl-sn-glycerol 3-phosphate + H2O => Glycerol 3-phosphate + H+ + octadecenoate (n-C18:1)  (cytosol)
   Genes: g.26676.CDS.939 or g.26676.CDS.1699

83. Lysophospholipase L1 (2-acylglycerophosphoethanolamine, n-C12:0)
   1-Acyl-sn-glycero-3-phosphoethanolamine (n-C12:0) + H2O => laurate + sn-Glycero-3-phosphoethanolamine + H+  (cytosol)
   Genes: g.26676.CDS.939 or g.26676.CDS.1699

84. Lysophospholipase L1 (2-acylglycerophosphoethanolamine, n-C14:0)
   1-Acyl-sn-glycero-3-phosphoethanolamine (n-C14:0) + H2O => sn-Glycero-3-phosphoethanolamine + H+ + tetradecanoate (n-C14:0)  (cytosol)
   Genes: g.26676.CDS.1699 or g.26676.CDS.939

85. Lysophospholipase L1 (2-acylglycerophosphoethanolamine, n-C14:1)
   1-Acyl-sn-glycero-3-phosphoethanolamine (n-C14:1) + H2O => sn-Glycero-3-phosphoethanolamine + H+ + tetradecenoate (n-C14:1)  (cytosol)
   Genes: g.26676.CDS.939 or g.26676.CDS.1699

86. Lysophospholipase L1 (2-acylglycerophosphoethanolamine, n-C16:0)
   1-Acyl-sn-glycero-3-phosphoethanolamine (n-C16:0) + H2O => sn-Glycero-3-phosphoethanolamine + H+ + Hexadecanoate (n-C16:0)  (cytosol)
   Genes: g.26676.CDS.939 or g.26676.CDS.1699

87. Lysophospholipase L1 (2-acylglycerophosphoethanolamine, n-C16:1)
   1-Acyl-sn-glycero-3-phosphoethanolamine (n-C16:1) + H2O => sn-Glycero-3-phosphoethanolamine + H+ + Hexadecenoate (n-C16:1)  (cytosol)
   Genes: g.26676.CDS.939 or g.26676.CDS.1699

88. Lysophospholipase L1 (2-acylglycerophosphoethanolamine, n-C18:0)
   1-Acyl-sn-glycero-3-phosphoethanolamine (n-C18:0) + H2O => sn-Glycero-3-phosphoethanolamine + H+ + octadecanoate (n-C18:0)  (cytosol)
   Genes: g.26676.CDS.939 or g.26676.CDS.1699

89. Lysophospholipase L1 (2-acylglycerophosphoethanolamine, n-C18:1)
   1-Acyl-sn-glycero-3-phosphoethanolamine (n-C18:1) + H2O => sn-Glycero-3-phosphoethanolamine + H+ + octadecenoate (n-C18:1)  (cytosol)
   Genes: g.26676.CDS.1699 or g.26676.CDS.939

90. Lysophospholipase L1 (2-acylglycerophosphoglycerol, n-C12:0)
   1-Acyl-sn-glycero-3-phosphoglycerol (n-C12:0) + H2O => laurate + Glycerophosphoglycerol + H+  (cytosol)
   Genes: g.26676.CDS.1699 or g.26676.CDS.939

91. Lysophospholipase L1 (2-acylglycerophosphoglycerol, n-C14:0)
   1-Acyl-sn-glycero-3-phosphoglycerol (n-C14:0) + H2O => Glycerophosphoglycerol + H+ + tetradecanoate (n-C14:0)  (cytosol)
   Genes: g.26676.CDS.939 or g.26676.CDS.1699

92. Lysophospholipase L1 (2-acylglycerophosphoglycerol, n-C14:1)
   1-Acyl-sn-glycero-3-phosphoglycerol (n-C14:1) + H2O => Glycerophosphoglycerol + H+ + tetradecenoate (n-C14:1)  (cytosol)
   Genes: g.26676.CDS.939 or g.26676.CDS.1699

93. Lysophospholipase L1 (2-acylglycerophosphoglycerol, n-C16:0)
   1-Acyl-sn-glycero-3-phosphoglycerol (n-C16:0) + H2O => Glycerophosphoglycerol + H+ + Hexadecanoate (n-C16:0)  (cytosol)
   Genes: g.26676.CDS.1699 or g.26676.CDS.939

94. Lysophospholipase L1 (2-acylglycerophosphoglycerol, n-C16:1)
   1-Acyl-sn-glycero-3-phosphoglycerol (n-C16:1) + H2O => Glycerophosphoglycerol + H+ + Hexadecenoate (n-C16:1)  (cytosol)
   Genes: g.26676.CDS.939 or g.26676.CDS.1699

95. Lysophospholipase L1 (2-acylglycerophosphoglycerol, n-C18:0)
   1-Acyl-sn-glycero-3-phosphoglycerol (n-C18:0) + H2O => Glycerophosphoglycerol + H+ + octadecanoate (n-C18:0)  (cytosol)
   Genes: g.26676.CDS.1699 or g.26676.CDS.939

96. Lysophospholipase L1 (2-acylglycerophosphoglycerol, n-C18:1)
   1-Acyl-sn-glycero-3-phosphoglycerol (n-C18:1) + H2O => Glycerophosphoglycerol + H+ + octadecenoate (n-C18:1)  (cytosol)
   Genes: g.26676.CDS.939 or g.26676.CDS.1699

97. Lysophospholipase L2 (2-acylglycerophosphotidate, n-C12:0), EC 3.1.1.5
   2-dodecanoyl-sn-glycerol 3-phosphate + H2O => laurate + Glycerol 3-phosphate + 2 H+  (cytosol)
   Genes: g.26676.CDS.1699 or g.26676.CDS.939

98. Lysophospholipase L2 (2-acylglycerophosphotidate, n-C14:0), EC 3.1.1.5
   2-tetradecanoyl-sn-glycerol 3-phosphate + H2O => Glycerol 3-phosphate + 2 H+ + tetradecanoate (n-C14:0)  (cytosol)
   Genes: g.26676.CDS.939 or g.26676.CDS.1699

99. Lysophospholipase L2 (2-acylglycerophosphotidate, n-C14:1), EC 3.1.1.5
   2-tetradec-7-enoyl-sn-glycerol 3-phosphate + H2O => Glycerol 3-phosphate + 2 H+ + tetradecenoate (n-C14:1)  (cytosol)
   Genes: g.26676.CDS.939 or g.26676.CDS.1699

100. Lysophospholipase L2 (2-acylglycerophosphotidate, n-C16:0), EC 3.1.1.5
   2-hexadecanoyl-sn-glycerol 3-phosphate + H2O => Glycerol 3-phosphate + 2 H+ + Hexadecanoate (n-C16:0)  (cytosol)
   Genes: g.26676.CDS.1699 or g.26676.CDS.939

101. Lysophospholipase L2 (2-acylglycerophosphotidate, n-C16:1)
   2-hexadec-9-enoyl-sn-glycerol 3-phosphate + H2O => Glycerol 3-phosphate + 2 H+ + Hexadecenoate (n-C16:1)  (cytosol)
   Genes: g.26676.CDS.939 or g.26676.CDS.1699

102. Lysophospholipase L2 (2-acylglycerophosphotidate, n-C18:0), EC 3.1.1.5
   2-octadecanoyl-sn-glycerol 3-phosphate + H2O => Glycerol 3-phosphate + 2 H+ + octadecanoate (n-C18:0)  (cytosol)
   Genes: g.26676.CDS.939 or g.26676.CDS.1699

103. Lysophospholipase L2 (2-acylglycerophosphotidate, n-C18:1)
   2-octadec-11-enoyl-sn-glycerol 3-phosphate + H2O => Glycerol 3-phosphate + 2 H+ + octadecenoate (n-C18:1)  (cytosol)
   Genes: g.26676.CDS.939 or g.26676.CDS.1699

104. Lysophospholipase L2 (2-acylglycerophosphoethanolamine, n-C12:0)
   2-Acyl-sn-glycero-3-phosphoethanolamine (n-C12:0) + H2O => laurate + sn-Glycero-3-phosphoethanolamine + H+  (cytosol)
   Genes: g.26676.CDS.939 or g.26676.CDS.1699

105. Lysophospholipase L2 (2-acylglycerophosphoethanolamine, n-C14:0)
   2-Acyl-sn-glycero-3-phosphoethanolamine (n-C14:0) + H2O => sn-Glycero-3-phosphoethanolamine + H+ + tetradecanoate (n-C14:0)  (cytosol)
   Genes: g.26676.CDS.939 or g.26676.CDS.1699

106. Lysophospholipase L2 (2-acylglycerophosphoethanolamine, n-C14:1)
   2-Acyl-sn-glycero-3-phosphoethanolamine (n-C14:1) + H2O => sn-Glycero-3-phosphoethanolamine + H+ + tetradecenoate (n-C14:1)  (cytosol)
   Genes: g.26676.CDS.939 or g.26676.CDS.1699

107. Lysophospholipase L2 (2-acylglycerophosphoethanolamine, n-C16:0), EC 3.1.1.5
   2-Acyl-sn-glycero-3-phosphoethanolamine (n-C16:0) + H2O => sn-Glycero-3-phosphoethanolamine + H+ + Hexadecanoate (n-C16:0)  (cytosol)
   Genes: g.26676.CDS.1699 or g.26676.CDS.939

108. Lysophospholipase L2 (2-acylglycerophosphoethanolamine, n-C16:1)
   2-Acyl-sn-glycero-3-phosphoethanolamine (n-C16:1) + H2O => sn-Glycero-3-phosphoethanolamine + H+ + Hexadecenoate (n-C16:1)  (cytosol)
   Genes: g.26676.CDS.1699 or g.26676.CDS.939

109. Lysophospholipase L2 (2-acylglycerophosphoethanolamine, n-C18:0), EC 3.1.1.5
   2-Acyl-sn-glycero-3-phosphoethanolamine (n-C18:0) + H2O => sn-Glycero-3-phosphoethanolamine + H+ + octadecanoate (n-C18:0)  (cytosol)
   Genes: g.26676.CDS.939 or g.26676.CDS.1699

110. Lysophospholipase L2 (2-acylglycerophosphoethanolamine, n-C18:1)
   2-Acyl-sn-glycero-3-phosphoethanolamine (n-C18:1) + H2O => sn-Glycero-3-phosphoethanolamine + H+ + octadecenoate (n-C18:1)  (cytosol)
   Genes: g.26676.CDS.1699 or g.26676.CDS.939

111. Lysophospholipase L2 (2-acylglycerophosphoglycerol, n-C12:0)
   2-Acyl-sn-glycero-3-phosphoglycerol (n-C12:0) + H2O => laurate + Glycerophosphoglycerol + H+  (cytosol)
   Genes: g.26676.CDS.1699 or g.26676.CDS.939

112. Lysophospholipase L2 (2-acylglycerophosphoglycerol, n-C14:0)
   2-Acyl-sn-glycero-3-phosphoglycerol (n-C14:0) + H2O => Glycerophosphoglycerol + H+ + tetradecanoate (n-C14:0)  (cytosol)
   Genes: g.26676.CDS.1699 or g.26676.CDS.939

113. Lysophospholipase L2 (2-acylglycerophosphoglycerol, n-C14:1)
   2-Acyl-sn-glycero-3-phosphoglycerol (n-C14:1) + H2O => Glycerophosphoglycerol + H+ + tetradecenoate (n-C14:1)  (cytosol)
   Genes: g.26676.CDS.939 or g.26676.CDS.1699

114. Lysophospholipase L2 (2-acylglycerophosphoglycerol, n-C16:0)
   2-Acyl-sn-glycero-3-phosphoglycerol (n-C16:0) + H2O => Glycerophosphoglycerol + H+ + Hexadecanoate (n-C16:0)  (cytosol)
   Genes: g.26676.CDS.939 or g.26676.CDS.1699

115. Lysophospholipase L2 (2-acylglycerophosphoglycerol, n-C16:1)
   2-Acyl-sn-glycero-3-phosphoglycerol (n-C16:1) + H2O => Glycerophosphoglycerol + H+ + Hexadecenoate (n-C16:1)  (cytosol)
   Genes: g.26676.CDS.939 or g.26676.CDS.1699

116. Lysophospholipase L2 (2-acylglycerophosphoglycerol, n-C18:0)
   2-Acyl-sn-glycero-3-phosphoglycerol (n-C18:0) + H2O => Glycerophosphoglycerol + H+ + octadecanoate (n-C18:0)  (cytosol)
   Genes: g.26676.CDS.1699 or g.26676.CDS.939

117. Lysophospholipase L2 (2-acylglycerophosphoglycerol, n-C18:1)
   2-Acyl-sn-glycero-3-phosphoglycerol (n-C18:1) + H2O => Glycerophosphoglycerol + H+ + octadecenoate (n-C18:1)  (cytosol)
   Genes: g.26676.CDS.939 or g.26676.CDS.1699

118. Phosphoethanolamine Cytidyltransferase, EC 2.7.7.14
   CTP + O-phosphonatoethanaminium(1-) + H+ => CDP-ethanolamine(1-) + Diphosphate  (cytosol)
   Genes: g.26676.CDS.996

Genes: g.26676.CDS.215, g.26676.CDS.494, g.26676.CDS.1745, g.26676.CDS.401, g.26676.CDS.255, g.26676.CDS.363, g.26676.CDS.677, g.26676.CDS.1206, g.26676.CDS.547, g.26676.CDS.458, g.26676.CDS.939, g.26676.CDS.1699, g.26676.CDS.996, g.26676.CDS.572, g.26676.CDS.611, g.26676.CDS.969